Cardiolipin Biosynthesis CL(13:0/13:0/20:0/i-20:0) (SMP0225204)

Organism: Homo sapiens
Category: Metabolite Pathway / Metabolic

Summary
Cardiolipin (CL) is an important component of the inner mitochondrial membrane where it constitutes about 20% of the total lipid composition. It is essential for the optimal function of numerous enzymes that are involved in mitochondrial energy metabolism (Wikipedia). Cardiolipin biosynthesis occurs mainly in the mitochondria, but there also exists an alternative synthesis route for CDP-diacylglycerol that takes place in the endoplasmic reticulum. This second route may supplement this pathway. All membrane-localized enzymes are coloured dark green in the image. First, dihydroxyacetone phosphate (or glycerone phosphate) from glycolysis is used by the cytosolic enzyme glycerol-3-phosphate dehydrogenase [NAD(+)] to synthesize sn-glycerol 3-phosphate. Second, the mitochondrial outer membrane enzyme glycerol-3-phosphate acyltransferase esterifies an acyl-group to the sn-1 position of sn-glycerol 3-phosphate to form 1-acyl-sn-glycerol 3-phosphate (lysophosphatidic acid or LPA). Third, the enzyme 1-acyl-sn-glycerol-3-phosphate acyltransferase converts LPA into phosphatidic acid (PA or 1,2-diacyl-sn-glycerol 3-phosphate) by esterifying an acyl-group to the sn-2 position of the glycerol backbone. PA is then transferred to the inner mitochondrial membrane to continue cardiolipin synthesis. Fourth, magnesium-dependent phosphatidate cytidylyltransferase catalyzes the conversion of PA into CDP-diacylglycerol. Fifth, CDP-diacylglycerol--glycerol-3-phosphate 3-phosphatidyltransferase synthesizes phosphatidylglycerophosphate (PGP). Sixth, phosphatidylglycerophosphatase and protein-tyrosine phosphatase dephosphorylates PGP to form phosphatidylglycerol (PG). Last, cardiolipin synthase catalyzes the synthesis of cardiolipin by transferring a phosphatidyl group from a second CDP-diacylglycerol to PG. It requires a divalent metal cation cofactor.

References
PMID 16678169, PMID 21173190, PMID 22409430, PMID 18238778, PMID 16460752, PMID 24549054, PMID 7772607, PMID 14702039, PMID 17974005